EMBL GEMs Succinivibrio dextrinosolvens DSM 3072: genome-scale metabolic model of Succinivibrio dextrinosolvens DSM 3072
Built automatically with CarveMe from the RefSeq genome (Machado et al. 2018, PMID 30192979).

The model has 1683 reactions, 1246 metabolites and 613 genes. Metabolites by compartment: cytosol 766, periplasm 266, extracellular space 214.
The model file names no subsystems; reactions are grouped by the subsystem or pathway that their identifiers have in BiGG, VMH, KEGG or MetaCyc, so a group may be only a fragment of its pathway.

Subsystems (reactions, genes):
- Exchange and demand reactions: 208, 0
- Transport, Inner Membrane: 165, 57
- Transport, Outer Membrane Porin: 158, 9
- Glycerophospholipid metabolism: 117, 12
- Cell Envelope Biosynthesis: 113, 43
- Cofactor and Prosthetic Group Biosynthesis: 103, 76
- Alternate Carbon Metabolism: 85, 63
- Nucleotide Salvage Pathway: 71, 39
- Transport: 63, 68
- Lipopolysaccharide Biosynthesis / Recycling: 63, 37
- Transport, extracellular: 44, 23
- Membrane Lipid Metabolism: 37, 21
- Inorganic Ion Transport and Metabolism: 33, 16
- Murein Recycling: 29, 16
- Arginine and proline metabolism: 24, 19
- Transport, Outer Membrane: 23, 9
- Tyrosine, Tryptophan, and Phenylalanine Metabolism: 23, 21
- Purine and Pyrimidine Biosynthesis: 20, 21
- Methionine Metabolism: 20, 12
- Glycolysis / Gluconeogenesis: 18, 23
- Valine, leucine, and isoleucine metabolism: 15, 12
- Murein Biosynthesis: 13, 9
- Threonine and Lysine Metabolism: 13, 17
- Oxidative Phosphorylation: 13, 18
- Reactions with no subsystem: 11, 12
- Citric Acid Cycle: 10, 9
- Alanine and Aspartate Metabolism: 10, 12
- Carbohydrates and related molecules: 10, 5
- Histidine metabolism: 10, 9
- Folate Metabolism: 10, 7
- Glycine and Serine Metabolism: 10, 12
- Pentose phosphate pathway: 9, 11
- Pyruvate metabolism: 7, 8
- Cysteine Metabolism: 7, 12
- Nitrogen metabolism: 5, 1
- Methylglyoxal Metabolism: 5, 7
- Aromatic Compound degradation: 5, 0
- Glutamate metabolism: 5, 6
- Amino acids and related molecules: 5, 3
- 4 hydroxyphenylacetate catabolism: 4, 2
- Anaplerotic Reactions: 4, 3
- Nucleotide Metabolism: 3, 3
- Nucleotides: 3, 1
- Pyrimidine metabolism: 3, 3
- Fatty Acid Metabolism: 3, 0
- Folate biosynthesis: 3, 2
- Fatty acid activation: 3, 1
- Fructose and mannose metabolism: 3, 4
- Glyoxylate Metabolism: 3, 2
- Amino Acid Metabolism: 3, 4
- Coenzymes and prosthetic groups: 2, 2
- Glycerolipid metabolism: 2, 2
- Sulfur metabolism: 2, 0
- Glycine, serine and threonine metabolism: 2, 0
- Butanoate metabolism: 2, 1
- Fatty acid synthesis: 2, 0
- Riboflavin metabolism: 2, 1
- Energy Metabolism: 2, 0
- Respiratory chain: 2, 2
- Biomass and maintenance functions: 2, 2
- Respiration: 2, 2
- Pentose and glucuronate interconversions: 2, 0
- Glycine, serine, alanine, and threonine metabolism: 2, 1
- Ubiquinone and other terpenoid-quinone biosynthesis: 1, 0
- Tyrosine metabolism: 1, 0
- Carbohydrate Metabolism: 1, 1
- Propanoate metabolism: 1, 0
- Nucleotides and nucleic acids: 1, 0
- Thiamine metabolism: 1, 1
- IMP Biosynthesis: 1, 1
- Phenylalanine, tyrosine and tryptophan biosynthesis: 1, 2
- Alternate Carbon and Nitrogen source, Amines and Polyamines Metabolism: 1, 0
- Other function: 1, 1
- Wood Ljungadhl Pathway: 1, 0
- Fatty Acid Degradation: 1, 1
- Methane metabolism: 1, 1
- Phosphate and sulfur: 1, 0
- Membrane bioenergetics: 1, 1
- TCA cycle: 1, 0
- Galactose metabolism: 1, 0
- Purine metabolism: 1, 1
- Glutathione metabolism: 1, 1
- Central Metabolism: 1, 1
- Starch and sucrose metabolism: 1, 1
- Polyprenyl Metabolism: 1, 1
- Inositol phosphate metabolism: 1, 0
- 1 2 Propanediol Catabolism: 1, 0
- Nitrite metabolism: 1, 1
- Secondary transporters: 1, 1
- Alanine, aspartate and glutamate metabolism: 1, 0
- SUCC transport: 1, 1
- FUM transport: 1, 2
- Lipopolysaccharide biosynthesis: 1, 0
- Tryptophan metabolism: 1, 2
- UREA CYCLE: 1, 0

Biomass reaction Biomass reaction: 0.000215957 10-Formyltetrahydrofolate + 0.497466 L-Alanine + 0.000215957 S-Adenosyl-L-methionine + 0.286451 L-Arginine + 0.233442 L-Asparagine + 0.233442 L-Aspartate + 52.4155 ATP + 0.00504062 Calcium + 0.00504062 Chloride + 0.000557809 Coenzyme A + 9.68419e-05 Co2+ + 0.129292 CTP + 0.000686609 Cu2+ + 0.0886878 L-Cysteine + 0.0253397 DATP + 0.0261638 DCTP + 0.0261638 DGTP + 0.0253397 DTTP + 0.000215957 Flavin adenine dinucleotide oxidized + 0.00650293 Fe2+ + 0.00756142 Fe3+ + 0.254849 L-Glutamine + 0.254849 L-Glutamate + 0.59329 Glycine + 0.208303 GTP + 47.0666 H2O + 0.0917461 L-Histidine + 0.281354 L-Isoleucine + 0.189029 Potassium + 0.436303 L-Leucine + 0.332324 L-Lysine + 0.148832 L-Methionine + 0.00840103 Magnesium + 0.000215957 5,10-Methylenetetrahydrofolate + 0.000669178 Mn2+ + 9.68419e-05 Menaquinol 8 + 0.00177318 Nicotinamide adenine dinucleotide + 0.000432883 Nicotinamide adenine dinucleotide phosphate + 0.179414 L-Phenylalanine + 0.214074 L-Proline + 0.000215957 Pyridoxal 5'-phosphate + 0.000215957 Riboflavin + 0.208977 L-Serine + 0.004201 Sulfate + 0.000215957 5,6,7,8-Tetrahydrofolate + 0.000215957 Thiamine diphosphate + 0.245675 L-Threonine + 0.0550478 L-Tryptophan + 0.133541 L-Tyrosine + 0.0968419 Undecaprenyl-diphospho-N-acetylmuramoyl-(N-acetylglucosamine)-L-ala-D-glu-meso-2,6-diaminopimeloyl-D-ala-D-ala + 0.139553 UTP + 0.409798 L-Valine + 0.000330231 Zinc => 52.2462 ADP + 52.2462 H+ + 52.242 Phosphate + 0.749462 Diphosphate